Terpenoid backbone biosynthesis in Bacteroides stercoris
Subsystem of 46506.2062 (emmamglass/PATHGENN), a genome-scale metabolic model of Bacteroides stercoris. It holds 12 reactions and 10 genes.
The model file names no subsystems; reactions are grouped by the subsystem or pathway that their identifiers have in BiGG, VMH, KEGG or MetaCyc, so a group may be only a fragment of its pathway.
The model names genes by KEGG entries, such as bhl:Bache_3220. These are probably homologs, not this organism's own genes.

1. 1-Deoxy-D-xylulose-5-phosphate isomeroreductase, EC 1.1.1.267
   2-C-methyl-D-erythritol4-phosphate + NADP <-> 1-deoxy-D-xylulose5-phosphate + NADPH + H+  (cytosol)
   Genes: bhl:Bache_3220

2. 2-C-methyl-D-erythritol 2,4-cyclodiphosphate synthase, EC 4.6.1.12
   2-C-methyl-D-erythritol2-4-cyclodiphosphate + CMP -> 2-phospho-4--cytidine5-diphospho-2-C-methyl-D-erythritol  (cytosol)
   Genes: bun:Bun01g_01540

3. Cdp-Me Kinase, EC 2.7.1.148
   4--cytidine5-diphospho-2-C-methyl-D-erythritol + ATP <-> ADP + H+ + 2-phospho-4--cytidine5-diphospho-2-C-methyl-D-erythritol  (cytosol)
   Genes: bun:Bun01g_28460

4. (E)-4-hydroxy-3-methylbut-2-en-1-yl-diphosphate:oxidized ferredoxin, EC 1.17.7.1
   2 H+ + 2-C-methyl-D-erythritol2-4-cyclodiphosphate + 2 Reducedferredoxin <-> H2O + 1-Hydroxy-2-methyl-2-butenyl 4-diphosphate + 2 Oxidizedferredoxin  (cytosol)
   Genes: bhl:Bache_0945

5. (E)-4-hydroxy-3-methylbut-2-en-1-yl diphosphate reductase, EC 1.17.1.2
   1-Hydroxy-2-methyl-2-butenyl 4-diphosphate + NADH + H+ -> DMAPP + H2O + NAD  (cytosol)
   Genes: bcel:BcellWH2_01538 or piv:NCTC13079_00754

6. (2E,6E)-farnesyl diphosphate synthetase, EC 2.5.1.1
   Isopentenyldiphosphate + DMAPP -> PPi + H+ + Geranyldiphosphate  (cytosol)
   Genes: bun:Bun01g_37620

7. (2E,6E)-farnesyl diphosphate synthase, EC 2.5.1.10
   Geranyldiphosphate + Isopentenyldiphosphate -> PPi + H+ + Farnesyldiphosphate  (cytosol)
   Genes: bun:Bun01g_37620

8. (2E,6E)-Farnesyl-Diphosphate:Isopentenyl-Diphosphate Farnesyltranstransferase (Adding 5 Isopentenyl Units), EC 2.5.1.90
   Farnesyldiphosphate + 5 Isopentenyldiphosphate -> Farnesylfarnesylgeraniol + 5 PPi + 5 H+  (cytosol)
   Genes: bun:Bun01g_08740

9. Trans,Trans-Farnesyl-Diphosphate:Isopentenyl-Diphosphate Farnesyltranstransferase, EC 2.5.1.29
   Isopentenyldiphosphate + Farnesyldiphosphate -> Geranylgeranyl diphosphate + PPi + H+  (cytosol)
   Genes: bun:Bun01g_37620

10. Isopentenylpyrophosphate Isomerase, EC 5.3.3.2
   Isopentenyldiphosphate <-> DMAPP  (cytosol)
   Genes: dbr:Deba_2887

11. (E)-4-hydroxy-3-methylbut-2-en-1-yl diphosphate reductase, EC 1.17.1.2
   NADPH + H+ + 1-Hydroxy-2-methyl-2-butenyl 4-diphosphate -> NADP + H2O + Isopentenyldiphosphate  (cytosol)
   Genes: bcel:BcellWH2_01538 or piv:NCTC13079_00754

12. Di-Trans,Poly-Cis-Decaprenyl-Diphosphate:Isopentenyl-Diphosphate, EC 2.5.1.31
   7 Isopentenyldiphosphate + trans,trans,cis-Geranylgeranyl diphosphate -> 7 PPi + Bactoprenyl diphosphate + 7 H+  (cytosol)
   Genes: bun:Bun01g_03150

Genes: bun:Bun01g_03150, bcel:BcellWH2_01538, piv:NCTC13079_00754, bhl:Bache_3220, bun:Bun01g_08740, bun:Bun01g_37620, bun:Bun01g_01540, dbr:Deba_2887, bun:Bun01g_28460, bhl:Bache_0945